# De Novo Triacylglycerol Biosynthesis TG(14:0/18:3(9Z,12Z,15Z)/18:2(9Z,12Z)) (SMP0151325)

Organism: Bos taurus
Category: Metabolite Pathway / Metabolic
Propagated by homology from SMP0016776

## Summary
A triglyceride (TG, triacylglycerol, TAG, or triacylglyceride) is an ester derived from glycerol and three fatty acids. Triglycerides are the main constituents of body fat in humans and other animals, as well as vegetable fat. They are also present in the blood to enable the bidirectional transference of adipose fat and blood glucose from the liver, and are a major component of human skin oils. (Wikipedia) De novo biosynthesis of triglycerides is also known as the phosphatidic acid pathway, and it is mainly associated with the liver and adipose tissue. All membrane-localized enzymes are coloured dark green in the image. First, dihydroxyacetone phosphate (or glycerone phosphate) from glycolysis is used by the cytosolic enzyme glycerol-3-phosphate dehydrogenase [NAD(+)] to synthesize sn-glycerol 3-phosphate. Second, the mitochondrial outer membrane enzyme glycerol-3-phosphate acyltransferase esterifies an acyl-group to the sn-1 position of sn-glycerol 3-phosphate to form 1-acyl-sn-glycerol 3-phosphate (lysophosphatidic acid or LPA). The next three steps are localized to the endoplasmic reticulum membrane. The enzyme 1-acyl-sn-glycerol-3-phosphate acyltransferase converts LPA into phosphatidic acid (1,2-diacyl-sn-glycerol 3-phosphate) by esterifying an acyl-group to the sn-2 position of the glycerol backbone. Next, magnesium-dependent phosphatidate phosphatase catalyzes the conversion of phosphatidic acid into diacylglycerol. Last, the enzyme diacylglycerol O-acyltransferase synthesizes triacylglycerol from diacylglycerol and a fatty acyl-CoA.

## Reactions among these elements
1. Dihydroxyacetone phosphate + NADH => Glycerol 3-phosphate + NAD; catalyst: Glycerol-3-phosphate dehydrogenase [NAD(+)], cytoplasmic (GPD1)
2. Tetradecanoyl-CoA  + Glycerol 3-phosphate => Coenzyme A + LysoPA(14:0/0:0); catalyst: Glycerol-3-phosphate acyltransferase (GNPAT), glycerol-3-phosphate acyltransferase
3. LysoPA(14:0/0:0) + α-Linolenoyl-CoA => Coenzyme A + PA(14:0/18:3(9Z,12Z,15Z)); catalyst: 1-Acyl-sn-glycerol-3-phosphate acyltransferase (AGPAT1)
4. PA(14:0/18:3(9Z,12Z,15Z)) + Water => DG(14:0/18:3(9Z,12Z,15Z)/0:0) + Phosphate; catalyst: Phosphatidate phosphatase
5. DG(14:0/18:3(9Z,12Z,15Z)/0:0) + Linoleoyl-CoA => TG(14:0/18:3(9Z,12Z,15Z)/18:2(9Z,12Z)) + Coenzyme A; catalyst: Diacylglycerol O-acyltransferase

## Proteins
Glycerol-3-phosphate dehydrogenase [NAD(+)], cytoplasmic (GPD1, Q5EA88)

## Metabolites
Coenzyme A; DG(14:0/18:3(9Z,12Z,15Z)/0:0); Dihydroxyacetone phosphate; Glycerol 3-phosphate; Hydrogen Ion; Linoleoyl-CoA; LysoPA(14:0/0:0); NAD; NADH; PA(14:0/18:3(9Z,12Z,15Z)); Phosphate; Tetradecanoyl-CoA ; TG(14:0/18:3(9Z,12Z,15Z)/18:2(9Z,12Z)); Water; α-Linolenoyl-CoA

## References
PMID 16305752, PMID 16276094, PMID 11860120, PMID 19393038, PMID 11827942, PMID 12077321